Pseudomonas_aeruginosa_UCBPP-PA14_SEED_model (liaochen1988/Source_code_for_Pseudomonas_Metabolomics_Paper): Peptidoglycan biosynthesis
Organism: Pseudomonas aeruginosa
7 reactions and 5 genes.
The model file names no subsystems; reactions are grouped by the subsystem or pathway that their identifiers have in BiGG, VMH, KEGG or MetaCyc, so a group may be only a fragment of its pathway.

1. UDP N acetylmuramoyl L alanyl D glutamate L lysine gamma ligase ADP forming, EC 6.3.2.7
   ATP + L-Lysine + UDP-N-acetylmuramoyl-L-alanyl-D-glutamate <-> ADP + Phosphate + H+ + UDP-N-acetylmuramoyl-L-alanyl-D-glutamyl-L-lysine  (cytosol_0)
   Genes: fig|287.6656.peg.5772

2. Undecaprenyl-diphosphate phosphohydrolase, EC 3.6.1.27
   H2O + Bactoprenyl diphosphate -> Phosphate + 2 H+ + Undecaprenylphosphate  (cytosol_0)
   Genes: fig|287.6656.peg.3267

3. UDPMurAcoyl L Ala D gamma Glu L Lys D Ala D Ala undecaprenyl phosphate phospho N acetylmuramoyl pentapeptide transferase, EC 2.7.8.13
   Undecaprenylphosphate + UDPMurAc(oyl-L-Ala-D-gamma-Glu-L-Lys-D-Ala-D-Ala) <-> UMP + MurAc(oyl-L-Ala-D-gamma-Glu-L-Lys-D-Ala-D-Ala)-diphospho- undecaprenol  (cytosol_0)
   Genes: fig|287.6656.peg.4799

4. UDP N acetylmuramoyl L alanyl gamma D glutamyl meso 2 6 diaminopimeloyl D alanyl D alanine undecaprenyl phosphate phospho N acetylmuramoyl pentapeptide transferase, EC 2.7.8.13
   Undecaprenylphosphate + UDP-N-acetylmuramoyl-L-alanyl-D-glutamyl-6-carboxy-L-lysyl-D-alanyl- D-alanine <-> UMP + Undecaprenyl-diphospho-N-acetylmuramoyl-L-alanyl-D-glutamyl-meso-2-6-diaminopimeloyl-D-alanyl-D-alanine  (cytosol_0)
   Genes: fig|287.6656.peg.4799

5. UDP N acetyl D glucosamine undecaprenyl diphospho N acetylmuramoyl L alanyl gamma D glutamyl meso 2 6 diaminopimeloyl D alanyl D alanine 4 beta N acetylglucosaminlytransferase, EC 2.4.1.227
   UDP-N-acetylglucosamine + Undecaprenyl-diphospho-N-acetylmuramoyl-L-alanyl-D-glutamyl-meso-2-6-diaminopimeloyl-D-alanyl-D-alanine <-> UDP + Undecaprenyl-diphospho-N-acetylmuramoyl--N-acetylglucosamine-L-ala-D-glu-meso-2-6-diaminopimeloyl-D-ala-D-ala  (cytosol_0)
   Genes: fig|287.6656.peg.4796

6. UDP N acetyl D glucosamine N acetyl alpha D muramyloyl L Ala gamma D Glu L Lys D Ala D Ala diphosphoundecaprenol 4 beta N acetylglucosaminlytransferase, EC 2.4.1.227
   UDP-N-acetylglucosamine + MurAc(oyl-L-Ala-D-gamma-Glu-L-Lys-D-Ala-D-Ala)-diphospho- undecaprenol <-> UDP + Undecaprenyl-diphospho-N-acetylmuramoyl-(N-acetylglucosamine)-L-alanyl-gamma-D-glutamyl-L-lysyl-D-alanyl-D-alanine  (cytosol_0)
   Genes: fig|287.6656.peg.4796

7. Undecaprenyl diphospho N acetylmuramoyl N acetylglucosamine L alanyl gamma D glutamyl L lysyl D alanyl D alanine ammonia ligase ADP forming, EC 6.3.5.-
   ATP + NH3 + Undecaprenyl-diphospho-N-acetylmuramoyl-(N-acetylglucosamine)-L-alanyl-gamma-D-glutamyl-L-lysyl-D-alanyl-D-alanine -> ADP + Phosphate + H+ + Undecaprenyl-diphospho-N-acetylmuramoyl-(N-acetylglucosamine)-L-alanyl-D-isoglutaminyl-L-lysyl-D-alanyl-D-alanine  (cytosol_0)
   Genes: fig|287.6656.peg.5659